# De Novo Triacylglycerol Biosynthesis TG(14:1(9Z)/18:2(9Z,12Z)/22:5(4Z,7Z,10Z,13Z,16Z)) (SMP0064528, PW065538)

Organism: Mus musculus
Category: Metabolite Pathway / Metabolic
Propagated by homology from SMP0020952

## Summary
A triglyceride (TG, triacylglycerol, TAG, or triacylglyceride) is an ester derived from glycerol and three fatty acids. Triglycerides are the main constituents of body fat in humans and other animals, as well as vegetable fat. They are also present in the blood to enable the bidirectional transference of adipose fat and blood glucose from the liver, and are a major component of human skin oils (Wikipedia). De novo biosynthesis of triglycerides is also known as the phosphatidic acid pathway, and it is mainly associated with the liver and adipose tissue. All membrane-localized enzymes are coloured dark green in the image. First, dihydroxyacetone phosphate (or glycerone phosphate) from glycolysis is used by the cytosolic enzyme glycerol-3-phosphate dehydrogenase [NAD(+)] to synthesize sn-glycerol 3-phosphate. Second, the mitochondrial outer membrane enzyme glycerol-3-phosphate acyltransferase esterifies an acyl-group to the sn-1 position of sn-glycerol 3-phosphate to form 1-acyl-sn-glycerol 3-phosphate (lysophosphatidic acid or LPA). The next three steps are localized to the endoplasmic reticulum membrane. The enzyme 1-acyl-sn-glycerol-3-phosphate acyltransferase converts LPA into phosphatidic acid (1,2-diacyl-sn-glycerol 3-phosphate) by esterifying an acyl-group to the sn-2 position of the glycerol backbone. Next, magnesium-dependent phosphatidate phosphatase catalyzes the conversion of phosphatidic acid into diacylglycerol. Last, the enzyme diacylglycerol O-acyltransferase synthesizes triacylglycerol from diacylglycerol and a fatty acyl-CoA.

## Proteins
Diacylglycerol O-acyltransferase 1 (Dgat1, Q9Z2A7); Glycerol-3-phosphate acyltransferase 1, mitochondrial (Gpam, Q61586); Phosphatidate phosphatase LPIN1 (Lpin1, Q91ZP3); 1-acyl-sn-glycerol-3-phosphate acyltransferase beta (Agpat2, Q8K3K7); Glycerol-3-phosphate dehydrogenase [NAD(+)], cytoplasmic (Gpd1, P13707)

## Metabolites
Coenzyme A; DG(14:1(9Z)/18:2(9Z,12Z)/0:0); Dihydroxyacetone phosphate; Glycerol 3-phosphate; Hydrogen Ion; LPA(14:1(9Z)/0:0); Linoleoyl-CoA; Myristoleoyl-CoA; NAD; NADH; Osbondoyl-CoA; PA(14:1(9Z)/18:2(9Z,12Z)); Phosphate; TG(14:1(9Z)/18:2(9Z,12Z)/22:5(4Z,7Z,10Z,13Z,16Z)); Water

## Reactions
1. NADH + Dihydroxyacetone phosphate + Hydrogen Ion => NAD + Glycerol 3-phosphate; catalyst: Glycerol-3-phosphate dehydrogenase [NAD(+)], cytoplasmic (Gpd1)
2. Myristoleoyl-CoA + Glycerol 3-phosphate => Coenzyme A + LPA(14:1(9Z)/0:0); catalyst: Glycerol-3-phosphate acyltransferase 1, mitochondrial (Gpam)
3. Transport: LPA(14:1(9Z)/0:0) [Mitochondrial Outer Membrane] => LPA(14:1(9Z)/0:0) [Endoplasmic Reticulum Membrane]
4. Linoleoyl-CoA + LPA(14:1(9Z)/0:0) => Coenzyme A + PA(14:1(9Z)/18:2(9Z,12Z)); catalyst: 1-acyl-sn-glycerol-3-phosphate acyltransferase beta (Agpat2)
5. Water + PA(14:1(9Z)/18:2(9Z,12Z)) => DG(14:1(9Z)/18:2(9Z,12Z)/0:0) + Phosphate; catalyst: Phosphatidate phosphatase LPIN1 (Lpin1)
6. Osbondoyl-CoA + DG(14:1(9Z)/18:2(9Z,12Z)/0:0) => Coenzyme A + TG(14:1(9Z)/18:2(9Z,12Z)/22:5(4Z,7Z,10Z,13Z,16Z)); catalyst: Diacylglycerol O-acyltransferase 1 (Dgat1)

## Linked pathways
Glycolysis via Dihydroxyacetone phosphate

## References
PMID 8944226, PMID 3027100, PMID 3755721, PMID 3015943, PMID 11792863, PMID 11138012, PMID 16141072